succinate to plastoquinol oxidase in an organism or community that the file does not name
Subsystem of Mada106 (Talon-Jost/SynCom), a genome-scale metabolic model of an organism or community that the file does not name. It holds 6 reactions and 3 genes.

reaction | equation | compartment | EC | gene rule | PMID
fumarate reductase | Fumarate + Menaquinol 8 => Succinate + Menaquinone 8 | cytosol | 1.3.5.1 | gnl_DSMZ_unitig_0_quiver_consensus_2559873_2559301 and (gnl_DSMZ_unitig_0_quiver_consensus_2561822_2559876 or gnl_DSMZ_unitig_0_quiver_consensus_2628142_2626586) | -
fumarate reductase complex (i.e. FRD, involved in anaerobic respiration, repressed in aerobic respiration) | Succinate + Ubiquinone-8 => Fumarate + Ubiquinol-8 | cytosol | 1.3.5.1 | gnl_DSMZ_unitig_0_quiver_consensus_2561822_2559876 or gnl_DSMZ_unitig_0_quiver_consensus_2628142_2626586 | -
fumarate reductase | Fumarate + 2-Demethylmenaquinol 8 => Succinate + 2-Demethylmenaquinone 8 | cytosol | 1.3.5.1 | gnl_DSMZ_unitig_0_quiver_consensus_2559873_2559301 and (gnl_DSMZ_unitig_0_quiver_consensus_2561822_2559876 or gnl_DSMZ_unitig_0_quiver_consensus_2628142_2626586) | -
Succinic dehydrogenase | Succinate + Ubiquinone-6 => Fumarate + Ubiquinol-6 | cytosol | 1.3.5.1 | gnl_DSMZ_unitig_0_quiver_consensus_2561822_2559876 or gnl_DSMZ_unitig_0_quiver_consensus_2628142_2626586 | -
succinate dehydrogenase (menaquinol 7:0 proton) | Fumarate [cytosol] + mql7 [extracellular space] <=> Succinate [cytosol] + Menaquinone 7 [extracellular space] | several | 1.3.5.1 | gnl_DSMZ_unitig_0_quiver_consensus_2559873_2559301 and (gnl_DSMZ_unitig_0_quiver_consensus_2561822_2559876 or gnl_DSMZ_unitig_0_quiver_consensus_2628142_2626586) | -
succinate dehydrogenase (methylmenaquinol 7: 0proton) | Fumarate [cytosol] + methymenaquinol 7 [extracellular space] => Succinate [cytosol] + methylmenaquinone 7 [extracellular space] | several | 1.3.5.1 | gnl_DSMZ_unitig_0_quiver_consensus_2559873_2559301 and (gnl_DSMZ_unitig_0_quiver_consensus_2561822_2559876 or gnl_DSMZ_unitig_0_quiver_consensus_2628142_2626586) | -

Genes: gnl_DSMZ_unitig_0_quiver_consensus_2559873_2559301, gnl_DSMZ_unitig_0_quiver_consensus_2561822_2559876, gnl_DSMZ_unitig_0_quiver_consensus_2628142_2626586